xanthine and xanthosine salvage in an organism or community that the file does not name
Subsystem of GCA_000012845.1 (dienerlab/2026_strain_course), a genome-scale metabolic model of an organism or community that the file does not name. It holds 13 reactions and 3 genes.

1. Adenosine:phosphate alpha-D-ribosyltransferase, EC 2.4.2.1
   Phosphate + Adenosine <-> Adenine + Ribose 1-phosphate  (cytosol)
   Genes: CP000140_1_1103 or CP000140_1_1923
   KEGG R01561; MetaNetX MNXR103343

2. Deoxyadenosine:orthophosphate ribosyltransferase, EC 2.4.2.1
   Phosphate + Deoxyadenosine <-> Adenine + deoxyribose-1-phosphate  (cytosol)
   Genes: CP000140_1_1103 or CP000140_1_1923
   KEGG R02557; MetaNetX MNXR103344

3. Deoxyguanosine:orthophosphate ribosyltransferase, EC 2.4.2.1
   Phosphate + Deoxyguanosine <-> Guanine + deoxyribose-1-phosphate  (cytosol)
   Genes: CP000140_1_1103 or CP000140_1_1923
   KEGG R01969; MetaNetX MNXR103346

4. GMP:diphosphate 5-phospho-alpha-D-ribosyltransferase, EC 2.4.2.22
   PRPP + Guanine -> H+ + PPi + GMP  (cytosol)
   KEGG R01229; MetaNetX MNXR100409

5. guanosine:phosphate alpha-D-ribosyltransferase, EC 2.4.2.1
   Phosphate + Guanosine <-> Ribose 1-phosphate + Guanine  (cytosol)
   Genes: CP000140_1_1103 or CP000140_1_1923
   KEGG R02147; MetaNetX MNXR103345

6. inosine:phosphate alpha-D-ribosyltransferase, EC 2.4.2.1
   Phosphate + Inosine <-> Ribose 1-phosphate + HYXN  (cytosol)
   Genes: CP000140_1_1103 or CP000140_1_1923
   KEGG R01863; MetaNetX MNXR103347

7. Deoxyinosine:orthophosphate ribosyltransferase, EC 2.4.2.1
   Phosphate + Deoxyinosine <-> HYXN + deoxyribose-1-phosphate  (cytosol)
   Genes: CP000140_1_1103 or CP000140_1_1923
   KEGG R02748; MetaNetX MNXR103348

8. deoxyuridine:orthophosphate 2-deoxy-D-ribosyltransferase, EC 2.4.2.1
   Phosphate + Deoxyuridine <-> Uracil + deoxyribose-1-phosphate  (cytosol)
   Genes: CP000140_1_1103 or CP000140_1_1923
   KEGG R02484; MetaNetX MNXR97818

9. purine-nucleoside:phosphate ribosyltransferase, EC 2.4.2.1
   Phosphate + Nebularine <-> Ribose 1-phosphate + Purine  (cytosol)
   Genes: CP000140_1_1103 or CP000140_1_1923
   KEGG R08368; MetaNetX MNXR103350

10. N-Ribosylnicotinamide:orthophosphate ribosyltransferase, EC 2.4.2.1
   Phosphate + N-Ribosylnicotinamide -> H+ + Ribose 1-phosphate + Nicotinamide  (cytosol)
   Genes: CP000140_1_1103 or CP000140_1_1923
   KEGG R02294; MetaNetX MNXR103048

11. Nicotinate D-ribonucleoside:orthophosphate ribosyltransferase, EC 2.4.2.1
   Phosphate + Nicotinate D-ribonucleoside -> H+ + Ribose 1-phosphate + Niacin  (cytosol)
   Genes: CP000140_1_1103 or CP000140_1_1923
   KEGG R02295; MetaNetX MNXR102011

12. Xanthosine:orthophosphate ribosyltransferase, EC 2.4.2.1
   Phosphate + Xanthosine -> Ribose 1-phosphate + XAN  (cytosol)
   Genes: CP000140_1_1103 or CP000140_1_1923
   KEGG R02297; MetaNetX MNXR103349

13. XMP:pyrophosphate phosphoribosyltransferase, EC 2.4.2.22
   PRPP + XAN -> H+ + PPi + XMP  (cytosol)
   Genes: CP000140_1_1523
   KEGG R02142; MetaNetX MNXR105243